Organism: Homo sapiens
Category: Metabolic

Summary
A triglyceride (TG, triacylglycerol, TAG, or triacylglyceride) is an ester derived from glycerol and three fatty acids. Triglycerides are the main constituents of body fat in humans and other animals, as well as vegetable fat. They are also present in the blood to enable the bidirectional transference of adipose fat and blood glucose from the liver, and are a major component of human skin oils. (Wikipedia) De novo biosynthesis of triglycerides is also known as the phosphatidic acid pathway, and it is mainly associated with the liver and adipose tissue. All membrane-localized enzymes are coloured dark green in the image. First, dihydroxyacetone phosphate (or glycerone phosphate) from glycolysis is used by the cytosolic enzyme glycerol-3-phosphate dehydrogenase [NAD(+)] to synthesize sn-glycerol 3-phosphate. Second, the mitochondrial outer membrane enzyme glycerol-3-phosphate acyltransferase esterifies an acyl-group to the sn-1 position of sn-glycerol 3-phosphate to form 1-acyl-sn-glycerol 3-phosphate (lysophosphatidic acid or LPA). The next three steps are localized to the endoplasmic reticulum membrane. The enzyme 1-acyl-sn-glycerol-3-phosphate acyltransferase converts LPA into phosphatidic acid (1,2-diacyl-sn-glycerol 3-phosphate) by esterifying an acyl-group to the sn-2 position of the glycerol backbone. Next, magnesium-dependent phosphatidate phosphatase catalyzes the conversion of phosphatidic acid into diacylglycerol. Last, the enzyme diacylglycerol O-acyltransferase synthesizes triacylglycerol from diacylglycerol and a fatty acyl-CoA.

Proteins
Glycerol-3-phosphate acyltransferase 1, mitochondrial (GPAM, Q9HCL2); Glycerol-3-phosphate dehydrogenase [NAD(+)], cytoplasmic (GPD1, P21695); 1-acyl-sn-glycerol-3-phosphate acyltransferase alpha (AGPAT1, Q99943); Diacylglycerol O-acyltransferase 1 (DGAT1, O75907); Phosphatidate phosphatase LPIN1 (LPIN1, Q14693)

Metabolites
Adrenoyl-CoA; Coenzyme A; DG(22:4(7Z,10Z,13Z,16Z)/18:0/0:0); Dihydroxyacetone phosphate; Eicosapentaenoyl-CoA; Glycerol 3-phosphate; Hydrogen Ion; LPA(22:4(7Z,10Z,13Z,16Z)/0:0); NAD; NADH; PA(22:4(7Z,10Z,13Z,16Z)/18:0); Phosphate; Stearoyl-CoA; TG(22:4(7Z,10Z,13Z,16Z)/18:0/20:5(5Z,8Z,11Z,14Z,17Z)); Water

Reactions
1. NADH + Dihydroxyacetone phosphate + Hydrogen Ion => NAD + Glycerol 3-phosphate; catalyst: Glycerol-3-phosphate dehydrogenase [NAD(+)], cytoplasmic (GPD1)
2. Glycerol 3-phosphate + Adrenoyl-CoA => Coenzyme A + LPA(22:4(7Z,10Z,13Z,16Z)/0:0); catalyst: Glycerol-3-phosphate acyltransferase 1, mitochondrial (GPAM)
3. Stearoyl-CoA + LPA(22:4(7Z,10Z,13Z,16Z)/0:0) => Coenzyme A + PA(22:4(7Z,10Z,13Z,16Z)/18:0); catalyst: 1-acyl-sn-glycerol-3-phosphate acyltransferase alpha (AGPAT1)
4. Water + PA(22:4(7Z,10Z,13Z,16Z)/18:0) => DG(22:4(7Z,10Z,13Z,16Z)/18:0/0:0) + Phosphate; catalyst: Phosphatidate phosphatase LPIN1 (LPIN1)
5. DG(22:4(7Z,10Z,13Z,16Z)/18:0/0:0) + Eicosapentaenoyl-CoA => Coenzyme A + TG(22:4(7Z,10Z,13Z,16Z)/18:0/20:5(5Z,8Z,11Z,14Z,17Z)); catalyst: Diacylglycerol O-acyltransferase 1 (DGAT1)

Linked pathways
Glycolysis via Dihydroxyacetone phosphate

References
PMID 18238778, PMID 21873652, PMID 16214399, PMID 8944226, PMID 24549054, PMID 7772607, PMID 14702039, PMID 17974005

Pathway: De Novo Triacylglycerol Biosynthesis TG(22:4(7Z,10Z,13Z,16Z)/18:0/20:5(5Z,8Z,11Z,14Z,17Z)) (SMP0025248, PW026123)